One subsystem of GCA_000742135.1 (dienerlab/2026_strain_course), a genome-scale metabolic model of an organism or community that the file does not name: 5 reactions and 6 genes.

1. glutamine synthetase, putative, EC 6.3.1.2
   NH3 + ATP + Undecaprenyl-diphospho-N-acetylmuramoyl-(N-acetylglucosamine)-L-alanyl-D-glutamyl-L-lysyl-D-alanyl-D-alanine -> Phosphate + H+ + ADP + Undecaprenyl-diphospho-N-acetylmuramoyl-(N-acetylglucosamine)-L-alanyl-D-glutaminyl-L-lysyl-D-alanyl-D-alanine  (cytosol)
   Genes: KN046818_1_4668

2. glutamine synthetase, putative, EC 6.3.1.2
   NH3 + ATP + Undecaprenyl-diphospho-N-acetylmuramoyl--N-acetylglucosamine-L-ala-D-glu-meso-2-6-diaminopimeloyl-D-ala-D-ala -> Phosphate + H+ + ADP + Undecaprenyl-diphospho-N-acetylmuramoyl-(N-acetylglucosamine)-L-alanyl-D-glutaminyl-meso-2,6-diaminopimeloyl-D-alanyl-D-alanine  (cytosol)
   Genes: KN046818_1_4668

3. L-Glutamate:NADP+ oxidoreductase (deaminating), EC 1.4.1.3, 1.4.1.4
   H2O + NADP + L-Glutamate <-> H+ + NH3 + NADPH + 2-Oxoglutarate  (cytosol)
   Genes: ((KN046818_1_2933 or KN046818_1_3805) and KN046818_1_2934) or KN046818_1_1731 or KN046818_1_1942

4. L-Glutamate:ferredoxin oxidoreductase (transaminating), EC 1.4.7.1
   2 H+ + 2-Oxoglutarate + L-Glutamine + 2 Reducedferredoxin -> 2 L-Glutamate + 2 Oxidizedferredoxin  (cytosol)
   Genes: KN046818_1_2934

5. L-Glutamate:ammonia ligase (ADP-forming), EC 6.3.1.2
   NH3 + ATP + L-Glutamate -> Phosphate + H+ + ADP + L-Glutamine  (cytosol)
   Genes: KN046818_1_4668

Subsystem: ammonia assimilation cycle II